SRR9222236.asm1 (Gibbons-Lab/2021_microbiome_course_data): Oxidoreduction of electron transfer metabolites
Organism: an organism or community that the file does not name
4 reactions and 6 genes.
The model file names no subsystems; reactions are grouped by the subsystem or pathway that their identifiers have in BiGG, VMH, KEGG or MetaCyc, so a group may be only a fragment of its pathway.

reaction | equation | compartment | EC | gene rule | PMID
CO2FO | Carbon monoxide + Oxidized ferredoxin + H2O → CO2 + Reduced ferredoxin + 2 H+ | cytosol | - | k79_68_24 | -
FNRR3 | Oxidized ferredoxin + Hydrogen → Reduced ferredoxin + 2 H+ | cytosol | - | k79_119_16 or k79_61_22 | -
NADH dehydrogenase (ubiquinone-8 & 3.5 protons) | 4.5 H+ [cytosol] + NADH [cytosol] + Ubiquinone-8 [cytosol] → 3.5 H+ [extracellular space] + NAD+ [cytosol] + Ubiquinol-8 [cytosol] | several | 1.6.5.3 | k79_61_13 and k79_61_21 and k79_61_22 | -
Succinyl-coA reductase (NADPH) | H+ + NADPH + Succinyl-CoA ⇌ CoA + NADP+ + Succinic semialdehyde | cytosol | 1.2.1.76 | k79_61_92 | -